A KEGG organism pathway
Organism: Porphyromonas gingivalis ATCC 33277 (Prokaryotes > Bacteria > Bacteroidota > Porphyromonas)
Derived from the reference map by orthology, which does not show that the pathway is active here.

Genes
- PGN_1245: long-chain-fatty-acid-CoA ligase [K01897; EC 6.2.1.3]
- PGN_1738: putative long-chain-fatty-acid-CoA ligase [K01897; EC 6.2.1.3]
- sod (PGN_0564): superoxide dismutase Fe-Mn [K04564; EC 1.15.1.1]

The pathway described above: Peroxisome - Porphyromonas gingivalis ATCC 33277
KEGG pathway pgn04146
Class: Cellular Processes > Transport and catabolism

Peroxisomes are essential organelles that play a key role in redox signalling and lipid homeostasis. They contribute to many crucial metabolic processes such as fatty acid oxidation, biosynthesis of ether lipids and free radical detoxification. The biogenesis of peroxisomes starts with the early peroxins PEX3, PEX16 and PEX19 and proceeds via several steps. The import of membrane proteins into peroxisomes needs PEX19 for recognition, targeting and insertion via docking at PEX3. Matrix proteins in the cytosol are recognized by peroxisomal targeting signals (PTS) and transported to the docking complex at the peroxisomal membrane. Peroxisomes' deficiencies lead to severe and often fatal inherited peroxisomal disorders (PD). PDs are usually classified in two groups. The first group is disorders of peroxisome biogenesis which include Zellweger syndrome, and the second group is single peroxisomal enzyme deficiencies.
